Cofactor and Prosthetic Group Biosynthesis in an organism or community that the file does not name
Subsystem of SRR9275002.asm1 (Gibbons-Lab/2021_microbiome_course_data), a genome-scale metabolic model of an organism or community that the file does not name. It holds 103 reactions and 71 genes.
The model file names no subsystems; reactions are grouped by the subsystem or pathway that their identifiers have in BiGG, VMH, KEGG or MetaCyc, so a group may be only a fragment of its pathway.

1. 4-amino-4-deoxychorismate synthase (ADCS), EC 2.6.1.85
   Chorismate + L-Glutamine -> 4-amino-4-deoxychorismate + L-Glutamate  (cytosol)
   Genes: k141_10_19 or k141_73_30 or (k141_10_19 and k141_73_30)
   Rhea 11672, 11673; KEGG R01716; MetaNetX MNXR95440

2. 4-aminobenzoate synthase (ADCL), EC 4.1.3.38
   4-amino-4-deoxychorismate -> 4-Aminobenzoate + H+ + Pyruvate  (cytosol)
   Genes: k141_10_19
   Rhea 16201, 16202; KEGG R05553; MetaNetX MNXR95436

3. Dihydropteroate synthase (DHPS2), EC 2.5.1.15
   4-Aminobenzoate + 6-hydroxymethyl-dihydropterin pyrophosphate -> Dihydropteroate + Diphosphate  (cytosol)
   Genes: k141_77_51
   Rhea 19949, 19950; KEGG R03067; MetaNetX MNXR140085

4. Dihydrofolate synthase (DHFS), EC 6.3.2.12, 6.3.2.17
   ATP + Dihydropteroate + L-Glutamate -> ADP + 7,8-Dihydrofolate + H+ + Phosphate  (cytosol)
   Genes: k141_66_129
   Rhea 23584, 23585; KEGG R02237; MetaNetX MNXR140043

5. Dihydrofolate reductase (DHFR), EC 1.5.1.3
   7,8-Dihydrofolate + H+ + Nicotinamide adenine dinucleotide phosphate - reduced <-> Nicotinamide adenine dinucleotide phosphate + 5,6,7,8-Tetrahydrofolate  (cytosol)
   Genes: k141_77_51 or k141_77_70 or k141_77_71
   Rhea 15009, 15010; KEGG R00939; MetaNetX MNXR97401

6. 1-deoxy-D-xylulose 5-phosphate synthase (DXPS), EC 2.2.1.7
   Glyceraldehyde 3-phosphate + H+ + Pyruvate -> CO2 + 1-deoxy-D-xylulose 5-phosphate  (cytosol)
   Genes: k141_29_176
   Rhea 12605, 12606; KEGG R05636; MetaNetX MNXR97831

7. 1-deoxy-D-xylulose reductoisomerase (DXPRIi), EC 1.1.1.267
   1-deoxy-D-xylulose 5-phosphate + H+ + Nicotinamide adenine dinucleotide phosphate - reduced -> 2-C-methyl-D-erythritol 4-phosphate + Nicotinamide adenine dinucleotide phosphate  (cytosol)
   Genes: k141_41_35
   Rhea 13717, 13718; KEGG R05688; MetaNetX MNXR97830

8. 2-C-methyl-D-erythritol 4-phosphate cytidylyltransferase (MEPCT), EC 2.7.7.60
   2-C-methyl-D-erythritol 4-phosphate + CTP + H+ -> 4-(cytidine 5'-diphospho)-2-C-methyl-D-erythritol + Diphosphate  (cytosol)
   Genes: k141_9_12
   Rhea 13429, 13430; KEGG R05633; MetaNetX MNXR96807

9. 4-(cytidine 5'-diphospho)-2-C-methyl-D-erythritol kinase (CDPMEK), EC 2.7.1.148
   4-(cytidine 5'-diphospho)-2-C-methyl-D-erythritol + ATP -> 2-phospho-4-(cytidine 5'-diphospho)-2-C-methyl-D-erythritol + ADP + H+  (cytosol)
   Genes: k141_50_17
   Rhea 18437, 18438; KEGG R05634; MetaNetX MNXR96558

10. 2-C-methyl-D-erythritol 2,4-cyclodiphosphate synthase (MECDPS), EC 4.6.1.12
   2-phospho-4-(cytidine 5'-diphospho)-2-C-methyl-D-erythritol -> 2-C-methyl-D-erythritol 2,4-cyclodiphosphate + CMP  (cytosol)
   Genes: k141_29_41
   Rhea 23864, 23865; KEGG R05637; MetaNetX MNXR101424

11. 2C-methyl-D-erythritol 2,4 cyclodiphosphate dehydratase (MECDPDH2)
   2-C-methyl-D-erythritol 2,4-cyclodiphosphate + Nicotinamide adenine dinucleotide - reduced -> 1-hydroxy-2-methyl-2-(E)-butenyl 4-diphosphate + H2O + Nicotinamide adenine dinucleotide  (cytosol)
   Genes: k141_41_34
   MetaNetX MNXR101448

12. 1-hydroxy-2-methyl-2-(E)-butenyl 4-diphosphate reductase (dmpp) (DMPPS), EC 1.17.1.2
   1-hydroxy-2-methyl-2-(E)-butenyl 4-diphosphate + H+ + Nicotinamide adenine dinucleotide - reduced -> Dimethylallyl diphosphate + H2O + Nicotinamide adenine dinucleotide  (cytosol)
   Genes: k141_29_36 or k141_66_121
   MetaNetX MNXR97524

13. Dimethylallyltranstransferase (DMATT), EC 2.5.1.1
   Dimethylallyl diphosphate + Isopentenyl diphosphate -> Geranyl diphosphate + Diphosphate  (cytosol)
   Genes: k141_66_55
   Rhea 22408, 22409; KEGG R01658; MetaNetX MNXR97512

14. Geranyltranstransferase (GRTT), EC 2.5.1.10
   Geranyl diphosphate + Isopentenyl diphosphate -> Farnesyl diphosphate + Diphosphate  (cytosol)
   Genes: k141_41_31 or k141_66_55
   Rhea 19361, 19362; KEGG R02003; MetaNetX MNXR99634

15. Octaprenyl pyrophosphate synthase (OCTDPS), EC 2.5.1.90
   Farnesyl diphosphate + 5 Isopentenyl diphosphate -> All-trans-Octaprenyl diphosphate + 5 Diphosphate  (cytosol)
   Genes: k141_66_55
   Rhea 27798, 27799; KEGG R09248; MetaNetX MNXR102153

16. 1,4-dihydroxy-2-naphthoate octaprenyltransferase (DHNAOT)
   1,4-Dihydroxy-2-naphthoate + All-trans-Octaprenyl diphosphate -> 2-Demethylmenaquinone 8 + CO2 + H+ + Diphosphate  (cytosol)
   Genes: k141_77_82
   MetaNetX MNXR97406

17. 1,4-dihydroxy-2-naphthoate octaprenyltransferase (DHNAOT4), EC 2.5.1.74
   1,4-Dihydroxy-2-naphthoate + H+ + All-trans-Octaprenyl diphosphate -> 2-Demethylmenaquinol 8 + CO2 + Diphosphate  (cytosol)
   Genes: k141_77_82
   Rhea 30099, 30100; MetaNetX MNXR97408

18. Hydroxybenzoate octaprenyltransferase (HBZOPT), EC 2.5.1.39
   4-Hydroxybenzoate + All-trans-Octaprenyl diphosphate -> 3-Octaprenyl-4-hydroxybenzoate + Diphosphate  (cytosol)
   Rhea 27782, 27783; KEGG R05615; MetaNetX MNXR100566

19. Octaprenyl-hydroxybenzoate decarboxylase (OPHBDC), EC 4.1.1.98
   3-Octaprenyl-4-hydroxybenzoate + H+ -> 2-Octaprenylphenol + CO2  (cytosol)
   Rhea 27778, 27779; KEGG R04986; MetaNetX MNXR102201

20. 2-Octaprenylphenol hydroxylase (OPHHX)
   2-Octaprenylphenol + 0.5 O2 -> 2-Octaprenyl-6-hydroxyphenol  (cytosol)
   Genes: k141_46_86
   MetaNetX MNXR102203

21. Undecaprenyl diphosphate synthase (UDCPDPS), EC 2.5.1.31
   Farnesyl diphosphate + 8 Isopentenyl diphosphate + H+ -> 8 Diphosphate + Undecaprenyl diphosphate  (cytosol)
   Genes: k141_41_31
   MetaNetX MNXR105043

22. 1-hydroxy-2-methyl-2-(E)-butenyl 4-diphosphate reductase (ipdp) (IPDPS), EC 1.17.1.2
   1-hydroxy-2-methyl-2-(E)-butenyl 4-diphosphate + H+ + Nicotinamide adenine dinucleotide - reduced -> H2O + Isopentenyl diphosphate + Nicotinamide adenine dinucleotide  (cytosol)
   Genes: k141_29_36 or k141_66_121
   MetaNetX MNXR100874

23. Thiazole phosphate synthesis (THZPSN)
   ATP + L-Cysteine + 1-deoxy-D-xylulose 5-phosphate + L-Tyrosine -> 4-Hydroxy-benzyl alcohol + 4-Methyl-5-(2-phosphoethyl)-thiazole + L-Alanine + AMP + CO2 + H2O + H+ + Diphosphate  (cytosol)
   Genes: k141_29_96 or k141_29_97 or k141_66_104 or (k141_29_96 and k141_29_97) or (k141_29_96 and k141_66_104) or (k141_29_97 and k141_66_104) or (k141_29_96 and k141_29_97 and k141_66_104)
   MetaNetX MNXR104858

24. Thiamine-phosphate diphosphorylase (TMPPP), EC 2.5.1.3
   2-Methyl-4-amino-5-hydroxymethylpyrimidine diphosphate + 4-Methyl-5-(2-phosphoethyl)-thiazole + H+ -> Diphosphate + Thiamin monophosphate  (cytosol)
   Genes: k141_41_17 or k141_41_19
   Rhea 22328, 22329; KEGG R03223; MetaNetX MNXR104908

25. Thiamine-phosphate kinase (TMPK), EC 2.7.4.16
   ATP + Thiamin monophosphate -> ADP + Thiamine diphosphate  (cytosol)
   Rhea 15913, 15914; KEGG R00617; MetaNetX MNXR104907

26. Thiamin pyrophosphatase (TDP), EC 3.6.1.-, 3.6.1.15
   H2O + Thiamine diphosphate -> H+ + Phosphate + Thiamin monophosphate  (cytosol)
   Genes: k141_51_33
   Rhea 27998, 27999; KEGG R00615; MetaNetX MNXR104756

27. Alanine transaminase (ALATA_L2)
   L-Alanine + Pyridoxal 5'-phosphate -> Pyridoxamine 5'-phosphate + Pyruvate  (cytosol)
   Genes: k141_29_75
   Rhea 30023, 30024; MetaNetX MNXR95699

28. Hypothetical enyme (HYPOE), EC 3.1.3.74
   H2O + Pyridoxamine 5'-phosphate -> Phosphate + Pyridoxamine  (cytosol)
   Rhea 25135, 25136; KEGG R02494; MetaNetX MNXR100763

29. Pyridoxamine kinase (PYDAMK), EC 2.7.1.35
   ATP + Pyridoxamine -> ADP + H+ + Pyridoxamine 5'-phosphate  (cytosol)
   Genes: k141_24_8
   Rhea 25104, 25105; KEGG R02493; MetaNetX MNXR103357

30. Glutamyl-tRNA synthetase (GLUTRS), EC 6.1.1.17, 6.1.1.24
   ATP + L-Glutamate + TRNA (Glu) -> AMP + L-Glutamyl-tRNA(Glu) + Diphosphate  (cytosol)
   Genes: k141_46_118
   KEGG R05578; MetaNetX MNXR100295

31. Glutamyl-tRNA reductase (GLUTRR), EC 1.2.1.70
   L-Glutamyl-tRNA(Glu) + H+ + Nicotinamide adenine dinucleotide phosphate - reduced -> L-Glutamate 1-semialdehyde + Nicotinamide adenine dinucleotide phosphate + TRNA (Glu)  (cytosol)
   KEGG R04109; MetaNetX MNXR100294

32. Glutamate-1-semialdehyde aminotransferase (G1SAT), EC 5.4.3.8
   L-Glutamate 1-semialdehyde <-> 5-Amino-4-oxopentanoate  (cytosol)
   Genes: k141_50_49
   Rhea 14265, 14266; KEGG R02272; MetaNetX MNXR99850

33. Porphobilinogen synthase (PPBNGS), EC 4.2.1.24
   2 5-Amino-4-oxopentanoate -> 2 H2O + H+ + Porphobilinogen  (cytosol)
   Rhea 24064, 24065; KEGG R00036; MetaNetX MNXR103095

34. Hydroxymethylbilane synthase (HMBS), EC 2.5.1.61, 4.3.1.8
   H2O + 4 Porphobilinogen -> Hydroxymethylbilane + 4 Ammonium  (cytosol)
   Rhea 13185, 13186; KEGG R00084; MetaNetX MNXR100658

35. Uroporphyrinogen-III synthase (UPP3S), EC 4.2.1.75
   Hydroxymethylbilane -> H2O + Uroporphyrinogen III  (cytosol)
   Rhea 18965, 18966; KEGG R03165; MetaNetX MNXR105139

36. Uroporphyrinogen decarboxylase (uroporphyrinogen III) (UPPDC1), EC 4.1.1.37
   4 H+ + Uroporphyrinogen III -> 4 CO2 + Coproporphyrinogen III  (cytosol)
   Rhea 19865, 19866; KEGG R03197; MetaNetX MNXR105140

37. Coproporphyrinogen oxidase (O2 required) (CPPPGO), EC 1.3.3.3
   Coproporphyrinogen III + 2 H+ + O2 -> 2 CO2 + 2 H2O + Protoporphyrinogen IX  (cytosol)
   Genes: k141_57_90
   Rhea 18257, 18258; KEGG R03220; MetaNetX MNXR96880

38. Oxygen Independent coproporphyrinogen-III oxidase (CPPPGO2), EC 1.3.98.3, 1.3.99.22
   2 S-Adenosyl-L-methionine + Coproporphyrinogen III -> 2 CO2 + 2 5'-Deoxyadenosine + 2 L-Methionine + Protoporphyrinogen IX  (cytosol)
   Genes: k141_57_90
   Rhea 15425, 15426; KEGG R06895; MetaNetX MNXR96881

39. 5'-deoxyadenosine nuclosidase (5DOAN)
   5'-Deoxyadenosine + H2O -> 5'-deoxyribose + Adenine  (cytosol)
   Genes: k141_68_5
   Rhea 29859, 29860; MetaNetX MNXR95069

40. Pyridoxal 5-phosphate synthase (PYDXS), EC 4.3.3.6
   Glyceraldehyde 3-phosphate + L-Glutamine + D-Ribulose 5-phosphate <-> L-Glutamate + 3 H2O + H+ + Phosphate + Pyridoxal 5'-phosphate  (cytosol)
   Genes: k141_79_9 or (k141_79_8 and k141_79_9)
   KEGG R07456; MetaNetX MNXR103369

41. D-alanine transaminase (ALATA_D2)
   D-Alanine + Pyridoxal 5'-phosphate -> Pyridoxamine 5'-phosphate + Pyruvate  (cytosol)
   Genes: k141_29_75
   Rhea 28562, 28563; KEGG R01147; MetaNetX MNXR95697

42. Pyridoxal 5-phosphate phosphatase (PYDXPP), EC 3.1.3.74
   H2O + Pyridoxal 5'-phosphate -> Phosphate + Pyridoxal  (cytosol)
   Genes: k141_43_11
   Rhea 20533, 20534; KEGG R00173; MetaNetX MNXR103368

43. 4-amino-2-methyl-5-phosphomethylpyrimidine synthetase (AMPMS2)
   5-amino-1-(5-phospho-D-ribosyl)imidazole + H2O + Nicotinamide adenine dinucleotide -> 4-Amino-2-methyl-5-phosphomethylpyrimidine + 2 Formate + 3 H+ + Nicotinamide adenine dinucleotide - reduced  (cytosol)
   Genes: k141_41_17
   MetaNetX MNXR142626

44. Phosphomethylpyrimidine kinase (PMPK), EC 2.7.4.7
   4-Amino-2-methyl-5-phosphomethylpyrimidine + ATP -> 2-Methyl-4-amino-5-hydroxymethylpyrimidine diphosphate + ADP  (cytosol)
   Genes: k141_24_8 or k141_41_19
   MetaNetX MNXR143305

45. 5-amino-6-(5-phosphoribosylamino)uracil reductase (APRAUR), EC 1.1.1.193
   5-Amino-6-(5'-phosphoribosylamino)uracil + H+ + Nicotinamide adenine dinucleotide phosphate - reduced -> 5-Amino-6-(5'-phosphoribitylamino)uracil + Nicotinamide adenine dinucleotide phosphate  (cytosol)
   Genes: k141_3_18
   Rhea 17845, 17846; KEGG R03458; MetaNetX MNXR95898

46. Pyrimidine phosphatase (PMDPHT), EC 3.1.3.-, 3.1.3.104
   5-Amino-6-(5'-phosphoribitylamino)uracil + H2O -> 4-(1-D-Ribitylamino)-5-aminouracil + Phosphate  (cytosol)
   Rhea 25197, 25198; KEGG R07280; MetaNetX MNXR96145

47. Riboflavin synthase (RBFSa), EC 2.5.1.78, 2.5.1.9
   4-(1-D-Ribitylamino)-5-aminouracil + 3,4-dihydroxy-2-butanone 4-phosphate -> 6,7-Dimethyl-8-(1-D-ribityl)lumazine + 2 H2O + Phosphate  (cytosol)
   KEGG R04457; MetaNetX MNXR97501

48. Riboflavin synthase (RBFSb), EC 2.5.1.9
   2 6,7-Dimethyl-8-(1-D-ribityl)lumazine -> 4-(1-D-Ribitylamino)-5-aminouracil + Riboflavin C17H20N4O6  (cytosol)
   Rhea 20772, 20773; KEGG R00066; MetaNetX MNXR103430

49. Riboflavin kinase (RBFK), EC 2.7.1.26
   ATP + Riboflavin C17H20N4O6 -> ADP + FMN C17H19N4O9P + H+  (cytosol)
   Genes: k141_77_114
   Rhea 14357, 14358; KEGG R00549; MetaNetX MNXR103429

50. FMN adenylyltransferase (FMNAT), EC 2.7.7.2
   ATP + FMN C17H19N4O9P + H+ -> Flavin adenine dinucleotide oxidized + Diphosphate  (cytosol)
   Genes: k141_77_114
   Rhea 17237, 17238; KEGG R00161; MetaNetX MNXR95501

51. FMN reductase (FMNRx), EC 1.5.1.-, 1.5.1.36, 1.5.1.39, 1.5.1.41, 1.5.1.42
   FMN C17H19N4O9P + H+ + Nicotinamide adenine dinucleotide - reduced -> Reduced FMN + Nicotinamide adenine dinucleotide  (cytosol)
   Rhea 21620, 21621; KEGG R05705; MetaNetX MNXR99607

52. L-aspartate oxidase (ASPO3)
   L-Aspartate + Ubiquinone-8 -> H+ + Iminoaspartate + Ubiquinol-8  (cytosol)
   Genes: k141_66_106
   Rhea 28683, 28684; MetaNetX MNXR96091

53. Quinolinate synthase (QULNS), EC 2.5.1.72
   Dihydroxyacetone phosphate + Iminoaspartate -> 2 H2O + Phosphate + Quinolinate  (cytosol)
   Genes: k141_66_107
   Rhea 25888, 25889; KEGG R04292; MetaNetX MNXR103400

54. Nicotinate-nucleotide diphosphorylase (carboxylating) (NNDPR), EC 2.4.2.19
   2 H+ + 5-Phospho-alpha-D-ribose 1-diphosphate + Quinolinate -> CO2 + Nicotinate D-ribonucleotide + Diphosphate  (cytosol)
   Genes: k141_66_105
   Rhea 12733, 12734; KEGG R03348; MetaNetX MNXR101980

55. L-aspartate oxidase (ASPO4)
   L-Aspartate + Menaquinone 8 -> H+ + Iminoaspartate + Menaquinol 8  (cytosol)
   Genes: k141_66_106
   Rhea 29191, 29192; MetaNetX MNXR96092

56. L-aspartate oxidase (ASPO5), EC 1.5.99
   L-Aspartate + Fumarate -> H+ + Iminoaspartate + Succinate  (cytosol)
   Genes: k141_66_106
   Rhea 30043, 30044; MetaNetX MNXR96093

57. L-aspartate oxidase (ASPO6), EC 1.4.3.16
   L-Aspartate + O2 -> Hydrogen peroxide + H+ + Iminoaspartate  (cytosol)
   Genes: k141_66_106
   Rhea 25876, 25877; KEGG R00481; MetaNetX MNXR96094

58. 3,4-Dihydroxy-2-butanone-4-phosphate synthase (DB4PS), EC 4.1.99.12
   D-Ribulose 5-phosphate -> 3,4-dihydroxy-2-butanone 4-phosphate + Formate  (cytosol)
   KEGG R07281; MetaNetX MNXR97178

59. 1-Deoxy-D-xylulose kinase (DXYLK), EC 2.7.1
   ATP + 1-deoxy-D-xylulose -> ADP + 1-deoxy-D-xylulose 5-phosphate + H+  (cytosol)
   Genes: k141_77_20
   Rhea 27990, 27991; MetaNetX MNXR97832

60. Erythrose 4-phosphate dehydrogenase (E4PD), EC 1.2.1.72
   D-Erythrose 4-phosphate + H2O + Nicotinamide adenine dinucleotide <-> 4-Phospho-D-erythronate + 2 H+ + Nicotinamide adenine dinucleotide - reduced  (cytosol)
   Genes: k141_66_119
   Rhea 12056, 12057; KEGG R01825; MetaNetX MNXR97842

61. Erythronate 4-phosphate (4per) dehydrogenase (PERD), EC 1.1.1.290
   4-Phospho-D-erythronate + Nicotinamide adenine dinucleotide <-> H+ + Nicotinamide adenine dinucleotide - reduced + 2-Oxo-3-hydroxy-4-phosphobutanoate  (cytosol)
   Genes: k141_66_161
   Rhea 18829, 18830; KEGG R04210; MetaNetX MNXR102495

62. Ferrochelatase (FCLT), EC 4.99.1.1
   Fe2+ + Protoporphyrin -> 2 H+ + Protoheme  (cytosol)
   Rhea 22584, 22585; KEGG R00310; MetaNetX MNXR99471

63. R01195 (FPRA)
   Reduced ferredoxin + H+ + Nicotinamide adenine dinucleotide phosphate -> Oxidized ferredoxin + Nicotinamide adenine dinucleotide phosphate - reduced  (cytosol)
   Genes: k141_46_193

64. GDP diphosphokinase (GDPDPK), EC 2.7.6.5
   ATP + GDP -> AMP + H+ + Guanosine 3',5'-bis(diphosphate)  (cytosol)
   Genes: k141_66_42 or k141_66_76
   Rhea 28098, 28099; MetaNetX MNXR100088

65. Guanosine-3',5'-bis(diphosphate) 3'-diphosphatase (PPGPPDP), EC 3.1.7.2
   H2O + Guanosine 3',5'-bis(diphosphate) -> GDP + Diphosphate  (cytosol)
   Genes: k141_66_42 or k141_66_76
   Rhea 14253, 14254; KEGG R00336; MetaNetX MNXR103109

66. Glutathione oxidoreductase (GTHOr), EC 1.8.1.7
   Oxidized glutathione + H+ + Nicotinamide adenine dinucleotide phosphate - reduced <-> 2 Reduced glutathione + Nicotinamide adenine dinucleotide phosphate  (cytosol)
   Genes: k141_77_108
   Rhea 11740, 11741; KEGG R00115; MetaNetX MNXR100098

67. Glutathione hydralase (periplasmic) (GTHRDHpp), EC 3.4.19.13
   Reduced glutathione + H2O -> Cys Gly + L-Glutamate  (periplasm)
   Rhea 28807, 28808; KEGG R00494; MetaNetX MNXR100136

68. GTP cyclohydrolase I (GTPCI), EC 3.5.4.16
   GTP + H2O -> 2-Amino-4-hydroxy-6-(erythro-1,2,3-trihydroxypropyl)dihydropteridine triphosphate + Formate + H+  (cytosol)
   Genes: k141_77_52
   Rhea 17473, 17474; KEGG R00424; MetaNetX MNXR100453

69. Dihydroneopterin triphosphate pyrophosphatase (DNTPPA), EC 3.6.1.67
   2-Amino-4-hydroxy-6-(erythro-1,2,3-trihydroxypropyl)dihydropteridine triphosphate + H2O -> Dihydroneopterin monophosphate + H+ + Diphosphate  (cytosol)
   Genes: k141_46_68 or k141_47_57 or k141_8_1
   Rhea 25302, 25303; KEGG R04638; MetaNetX MNXR97680

70. Dihydroneopterin monophosphate dephosphorylase (DNMPPA), EC 3.6.1.-
   Dihydroneopterin monophosphate + H2O -> Dihydroneopterin + Phosphate  (cytosol)
   Genes: k141_46_68 or k141_47_57 or k141_8_1
   Rhea 25306, 25307; KEGG R04621; MetaNetX MNXR126238

71. Dihydroneopterin aldolase reversible (DHNPA2r), EC 4.1.2.25
   Dihydroneopterin <-> 6-hydroxymethyl dihydropterin + Glycolaldehyde  (cytosol)
   Genes: k141_77_50
   Rhea 10540, 10541; KEGG R03504; MetaNetX MNXR125603

72. 6-hydroxymethyl-dihydropterin pyrophosphokinase (HPPK2), EC 2.7.6.3
   6-hydroxymethyl dihydropterin + ATP -> 6-hydroxymethyl-dihydropterin pyrophosphate + AMP + H+  (cytosol)
   Genes: k141_77_50
   Rhea 11412, 11413; KEGG R03503; MetaNetX MNXR100694

73. GTP diphosphokinase (GTPDPK), EC 2.7.6.5
   ATP + GTP -> AMP + Guanosine 3'-diphosphate 5'-triphosphate + H+  (cytosol)
   Genes: k141_66_42 or k141_66_76
   Rhea 22088, 22089; KEGG R00429; MetaNetX MNXR100457

74. Guanosine 3'-diphosphate 5'-triphosphate 3'-diphosphatase (GDPTPDP), EC 3.1.7.2
   Guanosine 3'-diphosphate 5'-triphosphate + H2O -> GTP + Diphosphate  (cytosol)
   Genes: k141_66_42
   Rhea 33055, 33056; MetaNetX MNXR100094

75. Guanosine-5'-triphosphate,3'-diphosphate diphosphatase (GTPDPDP), EC 3.6.1.11, 3.6.1.40
   Guanosine 3'-diphosphate 5'-triphosphate + H2O -> H+ + Phosphate + Guanosine 3',5'-bis(diphosphate)  (cytosol)
   Genes: k141_29_62 or k141_44_56
   Rhea 13073, 13074; KEGG R03409; MetaNetX MNXR100099

76. Hydroxyethylthiazole kinase (HETZK), EC 2.7.1.50
   4-Methyl-5-(2-hydroxyethyl)-thiazole + ATP -> 4-Methyl-5-(2-phosphoethyl)-thiazole + ADP + H+  (cytosol)
   Genes: k141_41_16
   Rhea 24212, 24213; KEGG R04448; MetaNetX MNXR100611

77. Hydroxymethylpyrimidine kinase (ATP) (HMPK1), EC 2.7.1.49
   4-Amino-5-hydroxymethyl-2-methylpyrimidine + ATP -> 4-Amino-2-methyl-5-phosphomethylpyrimidine + ADP + H+  (cytosol)
   Genes: k141_41_19
   MetaNetX MNXR143164

78. Isochorismate synthase (ICHORS), EC 5.4.4.2
   Chorismate <-> Isochorismate  (cytosol)
   Rhea 18985, 18986; KEGG R01717; MetaNetX MNXR100784

79. Lipoyl-adenylate protein ligase (LIPAMPL)
   Lipoyl-AMP -> AMP + Lipoate (protein bound)  (cytosol)
   Genes: k141_80_13
   MetaNetX MNXR101080

80. L threonine kinase (LTHRK), EC 2.7.1.177
   ATP + L-Threonine -> ADP + H+ + L-Threonine O-3-phosphate  (cytosol)
   Genes: k141_10_18 or k141_41_152
   Rhea 33707, 33708; KEGG R06531; MetaNetX MNXR101251

81. NAD diphosphatase (NADDP), EC 3.6.1.22, 3.6.1.9
   H2O + Nicotinamide adenine dinucleotide -> AMP + 2 H+ + NMN  (cytosol)
   Genes: k141_41_79 or k141_80_18
   Rhea 11800, 11801; KEGG R00103; MetaNetX MNXR101861

82. Nicotinamide-nucleotide adenylyltransferase (NMNAT), EC 2.7.7.1, 2.7.7.18
   ATP + H+ + NMN -> Nicotinamide adenine dinucleotide + Diphosphate  (cytosol)
   Genes: k141_29_72
   Rhea 21360, 21361; KEGG R00137; MetaNetX MNXR95841

83. NMN nucleosidase (NMNN), EC 3.2.2.14
   H2O + NMN -> H+ + Nicotinamide + Alpha-D-Ribose 5-phosphate  (cytosol)
   Genes: k141_44_14
   MetaNetX MNXR101971

84. PDBL_4
   Dihydroxyacetone phosphate + L-Glutamine + Alpha-D-Ribose 5-phosphate -> L-Glutamate + 3 H2O + H+ + Phosphate + Pyridoxal 5'-phosphate  (cytosol)
   Genes: k141_79_8 and k141_79_9

85. NAD kinase (NADK), EC 2.7.1.23
   ATP + Nicotinamide adenine dinucleotide -> ADP + H+ + Nicotinamide adenine dinucleotide phosphate  (cytosol)
   Genes: k141_29_84
   Rhea 18629, 18630; KEGG R00104; MetaNetX MNXR101882

86. NAD synthase (nh3) (NADS1), EC 6.3.1.5, 6.3.5.1
   ATP + Deamino-NAD+ + Ammonium -> AMP + H+ + Nicotinamide adenine dinucleotide + Diphosphate  (cytosol)
   Genes: k141_1_14
   Rhea 21188, 21189; KEGG R00189; MetaNetX MNXR101897

87. Nicotinic acid mononucleotide pyrophosphorylase (NAMNPP), EC 6.3.4.21
   ATP + H2O + Nicotinate + 5-Phospho-alpha-D-ribose 1-diphosphate -> ADP + Nicotinate D-ribonucleotide + Phosphate + Diphosphate  (cytosol)
   Genes: k141_68_38
   Rhea 36163, 36164; KEGG R01724; MetaNetX MNXR101909

88. PDBL_3
   Dihydroxyacetone phosphate + L-Glutamine + D-Ribulose 5-phosphate -> L-Glutamate + 3 H2O + H+ + Phosphate + Pyridoxal 5'-phosphate  (cytosol)
   Genes: k141_79_8 and k141_79_9

89. Phosphopantothenoylcysteine decarboxylase (PPCDC), EC 4.1.1.36
   N-((R)-4-Phosphopantothenoyl)-L-cysteine + H+ -> CO2 + Pantetheine 4'-phosphate  (cytosol)
   Rhea 16793, 16794; KEGG R03269; MetaNetX MNXR103098

90. Pantetheine-phosphate adenylyltransferase (PTPATi), EC 2.7.7.3
   ATP + H+ + Pantetheine 4'-phosphate -> Dephospho-CoA + Diphosphate  (cytosol)
   Genes: k141_68_33
   Rhea 19801, 19802; KEGG R03035; MetaNetX MNXR95892

91. Dephospho-CoA kinase (DPCOAK), EC 2.7.1.24
   ATP + Dephospho-CoA -> ADP + Coenzyme A + H+  (cytosol)
   Genes: k141_29_35
   Rhea 18245, 18246; KEGG R00130; MetaNetX MNXR97762

92. O-succinylbenzoate-CoA synthase (SUCBZS), EC 4.2.1.113
   2-Succinyl-6-hydroxy-2,4-cyclohexadiene-1-carboxylate -> H2O + O-Succinylbenzoate  (cytosol)
   Rhea 10196, 10197; KEGG R04031; MetaNetX MNXR108605

93. O-succinylbenzoate-CoA ligase (SUCBZL), EC 6.2.1.26
   ATP + Coenzyme A + O-Succinylbenzoate -> AMP + Diphosphate + O-Succinylbenzoyl-CoA  (cytosol)
   Genes: k141_57_79
   Rhea 17009, 17010; KEGG R04030; MetaNetX MNXR104612

94. Naphthoate synthase (NPHS), EC 4.1.3.36
   O-Succinylbenzoyl-CoA -> Coenzyme A + 1,4-Dihydroxy-2-naphthoate  (cytosol)
   Rhea 15525, 15526; KEGG R04150; MetaNetX MNXR102012

95. Tyrosine lyase (TYRL), EC 4.1.99.19
   S-Adenosyl-L-methionine + Nicotinamide adenine dinucleotide phosphate - reduced + L-Tyrosine -> P-Cresol + 5'-Deoxyadenosine + Dehydroglycine + H+ + L-Methionine + Nicotinamide adenine dinucleotide phosphate  (cytosol)
   Genes: k141_29_97
   Rhea 26361, 26362; MetaNetX MNXR104993

96. 3-methyl-2-oxobutanoate hydroxymethyltransferase (MOHMT), EC 2.1.2.11
   3-Methyl-2-oxobutanoate + H2O + 5,10-Methylenetetrahydrofolate -> 2-Dehydropantoate + 5,6,7,8-Tetrahydrofolate  (cytosol)
   Rhea 11824, 11825; KEGG R01226; MetaNetX MNXR101702

97. 2-dehydropantoate 2-reductase (DPR), EC 1.1.1.169
   2-Dehydropantoate + H+ + Nicotinamide adenine dinucleotide phosphate - reduced -> Nicotinamide adenine dinucleotide phosphate + (R)-Pantoate  (cytosol)
   Genes: k141_46_174 or k141_46_175
   Rhea 16233, 16234; KEGG R02472; MetaNetX MNXR97779

98. Pantothenate synthase (PANTS), EC 6.3.2.1
   Beta-Alanine + ATP + (R)-Pantoate -> AMP + H+ + (R)-Pantothenate + Diphosphate  (cytosol)
   Genes: k141_78_3
   Rhea 10912, 10913; KEGG R02473; MetaNetX MNXR102345

99. Pantothenate kinase (PNTK), EC 2.7.1.33
   ATP + (R)-Pantothenate -> D-4'-Phosphopantothenate + ADP + H+  (cytosol)
   Genes: k141_47_48
   Rhea 16373, 16374; KEGG R03018; MetaNetX MNXR103050

100. 4-Hydroxy-L-threonine kinase (4HTHRK), EC 2.7.1
   4-Hydroxy-L-threonine + ATP -> ADP + H+ + O-Phospho-4-hydroxy-L-threonine  (cytosol)
   Rhea 28787, 28788; MetaNetX MNXR95023

101. 4-Hydroxy-L-threonine synthase (4HTHRS), EC 4.2.3.1
   H2O + O-Phospho-4-hydroxy-L-threonine -> 4-Hydroxy-L-threonine + Phosphate  (cytosol)
   Genes: k141_29_76
   Rhea 30659, 30660; KEGG R05086; MetaNetX MNXR95024

102. Pyridoxine 5-phosphate phosphatase (PDXPP), EC 3.1.3.74
   H2O + Pyridoxine 5'-phosphate -> Phosphate + Pyridoxine  (cytosol)
   Genes: k141_43_11
   Rhea 25112, 25113; KEGG R01911; MetaNetX MNXR102440

103. Pyridoxine kinase (PYDXNK), EC 2.7.1.35
   ATP + Pyridoxine -> ADP + H+ + Pyridoxine 5'-phosphate  (cytosol)
   Genes: k141_24_8
   Rhea 25108, 25109; KEGG R01909; MetaNetX MNXR103362